One subsystem of EMBL GEMs Neglecta timonensis SN17, a genome-scale metabolic model of Neglecta timonensis SN17: 8 reactions and 5 genes.
The model file names no subsystems; reactions are grouped by the subsystem or pathway that their identifiers have in BiGG, VMH, KEGG or MetaCyc, so a group may be only a fragment of its pathway.

- Cys-Gly + H2O -> L-Cysteine + Glycine in the cytosol. Alanyl aminopeptidase (cys-gly) (EC 3.4.13.18), encoded by BN3911_RS04495 [WP_066861926_1].
- O-Acetyl-L-serine + Reduced thioredoxin + Thiosulfate <-> Acetate + L-Cysteine + H+ + Sulfite + Oxidized thioredoxin in the cytosol. Cysteine synthase  Thiosulfate (EC 2.5.1.47, 2.5.1.49, 4.2.99.8), encoded by cysK [WP_066866599_1].
- L-Cysteine -> L-Alanine + Sulfur in the cytosol. Cysteine desulfurase, encoded by BN3911_RS04495 [WP_066861926_1].
- ATP + GTP + H2O + Sulfate -> Adenosine 5'-phosphosulfate + GDP + Phosphate + Diphosphate in the cytosol. Sulfate adenyltransferase (EC 2.7.7.4), encoded by tuf [WP_066865570_1].
- Acetyl-CoA + L-Serine <-> O-Acetyl-L-serine + Coenzyme A in the cytosol. Serine O-acetyltransferase (EC 2.3.1.30), encoded by cysE [WP_066861579_1].
- O-Acetyl-L-serine + Hydrogen sulfide -> Acetate + L-Cysteine + H+ in the cytosol. Cysteine synthase (EC 2.5.1.65), encoded by BN3911_RS13185 [WP_066866402_1] or cysK [WP_066866599_1].
- O-Acetyl-L-serine + Hydrogen sulfide -> Acetate + L-Cysteine in the cytosol. Cysteine synthase (EC 2.5.1.47, 2.5.1.65), encoded by cysK [WP_066866599_1].
- O-Acetyl-L-serine + Thiosulfate -> Acetate + S-Sulfo-L-cysteine in the cytosol. O-acetyl-L-serine sulfhydrylase (EC 2.5.1.47), encoded by cysK [WP_066866599_1].

Subsystem: Cysteine Metabolism